Path2Models BMID000000141321: Aflatoxin biosynthesis
Organism: Rhodospirillum rubrum (strain ATCC 11170 / NCIB 8255)
1 reaction and 4 genes.
The model assigns no subsystems; reactions are grouped by the KEGG pathway of their KEGG reaction, so a group may be only a fragment of its pathway. Arrows are two-way because the pipeline did not curate directions.

1. Acetyl-CoA:carbon-dioxide ligase (ADP-forming), EC 6.4.1.2
   H(+) + malonyl-CoA(5-) + ADP + phosphate <-> acetyl-CoA(4-) + ATP + bicarbonate  (intracellular)
   Genes: Rru_A0218 or Rru_A2434 or Rru_A2435 or Rru_A3430

Genes: Rru_A0218, Rru_A2434, Rru_A2435, Rru_A3430